EMBL GEMs Ruminococcus callidus ATCC 27760: Glutamate metabolism
Organism: Ruminococcus callidus ATCC 27760
4 reactions and 6 genes.
The model file names no subsystems; reactions are grouped by the subsystem or pathway that their identifiers have in BiGG, VMH, KEGG or MetaCyc, so a group may be only a fragment of its pathway.

1. Glutamine synthetase (GLNS), EC 6.3.1.2
   ATP + L-Glutamate + Ammonium => ADP + L-Glutamine + H+ + Phosphate  (cytosol)
   Genes: ACPB69_RS03730 or ACPB69_RS13060

2. Glutamate synthase (NADPH) (GLUSy), EC 1.4.1.13
   2-Oxoglutarate + L-Glutamine + H+ + Nicotinamide adenine dinucleotide phosphate - reduced => 2 L-Glutamate + Nicotinamide adenine dinucleotide phosphate  (cytosol)
   Genes: gltB and ACPB69_RS10010

3. Glutamate dehydrogenase  NAD (GLUDxi), EC 1.4.1.4
   L-Glutamate + H2O + Nicotinamide adenine dinucleotide => 2-Oxoglutarate + H+ + Nicotinamide adenine dinucleotide - reduced + Ammonium  (cytosol)
   Genes: ACPB69_RS04970

4. Glutamate dehydrogenase (NADP) (GLUDy), EC 1.4.1.4
   L-Glutamate + H2O + Nicotinamide adenine dinucleotide phosphate <=> 2-Oxoglutarate + H+ + Nicotinamide adenine dinucleotide phosphate - reduced + Ammonium  (cytosol)
   Genes: gdhA or ACPB69_RS04970